572010.4 (emmamglass/ProbioticsAndWomensHealth): Pentose and glucuronate interconversions
Organism: Slackia isoflavoniconvertens
6 reactions and 6 genes.
The model file names no subsystems; reactions are grouped by the subsystem or pathway that their identifiers have in BiGG, VMH, KEGG or MetaCyc, so a group may be only a fragment of its pathway.
Gene identifiers with a prefix, such as got:AXE85_01085, appear to be sequence matches in KEGG and can belong to other species.

- Ribitol 5-phosphate + NADP <=> D-Ribulose5-phosphate + NADPH + H+ in the cytosol. D-Ribitol-5-phosphate:NADP+ 2-oxidoreductase (EC 1.1.1.137, 1.1.1.405), encoded by got:AXE85_01085.
- Glucose-1-phosphate + UTP <=> PPi + UDP-glucose in the cytosol. GALU (EC 2.7.7.9), encoded by gpa:GPA_08430.
- CTP + Ribitol 5-phosphate <=> CDP-ribitol + PPi in the cytosol. CTP:D-ribitol-5-phosphate cytidylyltransferase (EC 2.7.7.40), encoded by ruj:E5Z56_01290.
- 2-Dehydro-3-deoxy-D-xylonate <=> Pyruvate + Glycolaldehyde in the cytosol. 2-Dehydro-3-Deoxy-D-Pentonate Glycolaldehyde-Lyase (Pyruvate-Forming) (EC 4.1.2.28), encoded by add:HUW48_09365.
- 2,5-Dioxopentanoate + H2O + NADP <=> NADPH + 2-Oxoglutarate + 2 H+ in the cytosol. 2,5-dioxopentanoate:NADP+ 5-oxidoreductase (EC 1.2.1.26, 1.2.1.3), encoded by aarg:Aargi30884_10040.
- D-Altronate + NAD <=> D-Tagaturonate + NADH + H+ in the cytosol. D-Altronate:NAD+ 3-oxidoreductase (EC 1.1.1.58), encoded by sbu:SpiBuddy_3010.